filtered-Reactions.tbl (DriesClose/Validation-PaRMMoSaHN): S-methyl-5-thio-alpha-D-ribose 1-phosphate degradation II
Organism: an organism or community that the file does not name
3 reactions and 4 genes.

1. O-acetyl-L-homoserine:methanethiol 3-amino-3-carboxypropyltransferase, EC 2.5.1.49
   MTTL + O-Acetyl-L-homoserine -> H+ + L-Methionine + Acetate  (cytosol)
   Genes: EABAIN_00305 or EABAIN_04230

2. O-acetyl-L-homoserine:hydrogen sulfide S-(3-amino-3-carboxypropyl)transferase, EC 2.5.1.49
   O-Acetyl-L-homoserine + H2S -> Acetate + Homocysteine  (cytosol)
   Genes: EABAIN_00305 or EABAIN_04230

3. O3-acetyl-L-serine:thiosulfate 2-amino-2-carboxyethyltransferase (reducing, L-cysteine-forming), EC 2.5.1.49
   O-Acetyl-L-serine + H2S2O3 + trdrd -> H+ + Acetate + L-Cysteine + Sulfite + trdox  (cytosol)
   Genes: EABAIN_00305 or EABAIN_02550 or EABAIN_04230 or EABAIN_04235

Genes: EABAIN_00305, EABAIN_04230, EABAIN_02550, EABAIN_04235